One subsystem of Lactococcus_lactis_MG1363 (cnapy-org/metabolic-pathway-maps), a genome-scale metabolic model of Lactococcus lactis: 6 reactions.

reaction | equation | compartment | EC | gene rule | PMID
L leucine transport inout via proton symport | H [extra_organism] + L Leucine [extra_organism] ⇌ L Leucine [cytosol] + H [cytosol] | several | - | - | -
2 methylbutanal dehydrogenase acid forming | H2O + 2 Methylbutanal + NAD+ ⇌ 2 H + 2 methyl butanoic acid + Nicotinamide adenine dinucleotide reduced | cytosol | - | - | -
2 methylbutanoic acid transport H symport | H [cytosol] + 2 methyl butanoic acid [cytosol] ⇌ 2 methyl butanoic acid [extra_organism] + H [extra_organism] | several | - | - | -
phenylpyruvate oxidation chemical | O2 + Phenylpyruvate → H + Benzaldehyde + Oxalate | cytosol | - | - | -
2 methylpropanoic acid transport H symport | 2 methylpropanoic acid [cytosol] + H [cytosol] ⇌ H [extra_organism] + 2 methylpropanoic acid [extra_organism] | several | - | - | -
2 methylbutanal transport | 2 Methylbutanal [cytosol] ⇌ 2 Methylbutanal [extra_organism] | several | - | - | -

Subsystem: Amino Acid MetabolismGENE ASSOCIATION: PROTEIN CLASS: PROTEIN ASSOCIATION: